Model Exported from COBRA Toolbox (emilpaulitz/PCM): Glyoxylate and dicarboxylate metabolism
Organism: an organism or community that the file does not name
8 reactions and 10 genes.

1. isocitrate hydro-lyase (cis-aconitate-forming) (R01900), EC 4.2.1.3
   Isocitrate <=> H2O, water + cis-Aconitate  (chloroplast)
   Genes: ATShahdara_2G13440

2. acetyl-CoA:oxaloacetate C-acetyltransferase (thioester-hydrolysing) (R00351), EC 2.3.3.1, 2.3.3.3, 2.3.3.5, 2.3.3.16
   H2O, water + [FA0705] CoA 2:0 [Acetyl coenzyme A] + Oxaloacetate => CoA + H+, proton + Citrate  (chloroplast)

3. L-glutamate:ferredoxin oxidoreductase (transaminating) (R00021), EC 1.4.7.1
   alpha-Ketoglutarate, 2-Oxoglutarate + Glutamine + 2 H+, proton + 2 Reduced ferredoxin => 2 Glutamate + 2 Oxidized ferredoxin  (chloroplast)
   Genes: ATShahdara_2G39290 or ATShahdara_5G12990 or ATShahdara_5G52290

4. citrate hydro-lyase (cis-aconitate-forming) (R01325), EC 4.2.1.3
   Citrate <=> H2O, water + cis-Aconitate  (chloroplast)
   Genes: ATShahdara_2G13440

5. 10-formyltetrahydrofolate amidohydrolase (R00944), EC 3.5.1.10
   H2O, water + 10-Formyltetrahydrofolate => Formate + H+, proton + 5,6,7,8-Tetrahydrofolate  (chloroplast)
   Genes: GRMZM2G019437_T03.CDS or GRMZM2G155626_T01.CDS or GRMZM2G019437_T01.CDS or GRMZM2G019437_T02.CDS or GRMZM2G168281_T01.CDS
   Note: Evidence and GPR from Uniprot or BRENDA

6. D-glycerate:NAD+ 2-oxidoreductase (R01388), EC 1.1.1.26, 1.1.1.29, 1.1.1.81
   NADH + Hydroxypyruvate => NAD+ + Glycerate  (chloroplast)
   Note: Imported from aragem model, gpr from Uniprot

7. hydrogen-peroxide:hydrogen-peroxide oxidoreductase (R00009), EC 1.11.1.21, 1.11.1.6
   2 Hydrogen peroxide => 2 H2O, water + O2, oxygen  (chloroplast)
   Note: Imported from aragem model, gpr from Uniprot

8. D-glycerate:NADP+ 2-oxidoreductase (R01392), EC 1.1.1.79, 1.1.1.81
   NADPH + Hydroxypyruvate => NADP+ + Glycerate  (chloroplast)
   Genes: At1g17650
   Note: Imported from aragem model, gpr from Uniprot

Genes: ATShahdara_2G39290, ATShahdara_5G12990, ATShahdara_5G52290, ATShahdara_2G13440, At1g17650, GRMZM2G019437_T03.CDS, GRMZM2G155626_T01.CDS, GRMZM2G019437_T01.CDS, GRMZM2G019437_T02.CDS, GRMZM2G168281_T01.CDS